Escherichia coli serotype O:1B/Salmonella enterica serotype O:42 O antigen biosynthesis in Isoalcanivorax pacificus
Subsystem of Alcanivorax-pacificus (paromita98/RECONSTRUCTION-OF-GENOME-SCALE-METABOLIC-MODEL), a genome-scale metabolic model of Isoalcanivorax pacificus. It holds 3 reactions and 1 gene.

1. UDP-N-acetyl-D-glucosamine 2-epimerase, EC 5.1.3.14
   H2O + UDP-N-acetylglucosamine => UDP + N-Acetyl-D-mannosamine  (cytosol)
   Genes: NZ_CP004387_1_2355329_2354223

2. UDP-N-acetyl-D-glucosamine 2-epimerase, EC 5.1.3.14
   UDP-N-acetylglucosamine <=> UDP-N-acetyl-D-mannosamine  (cytosol)
   Genes: NZ_CP004387_1_2355329_2354223

3. N-acetyl-D-mannosamine N-acetylmannosaminohydrolase, EC 5.1.3.14
   H2O + UDP-N-acetyl-D-mannosamine => UDP + N-Acetyl-D-mannosamine  (cytosol)
   Genes: NZ_CP004387_1_2355329_2354223